One subsystem of F3R11 (sirno/niche_expansion_data), a genome-scale metabolic model of an organism or community that the file does not name: 3 reactions and 12 genes.
The model file names no subsystems; reactions are grouped by the subsystem or pathway that their identifiers have in BiGG, VMH, KEGG or MetaCyc, so a group may be only a fragment of its pathway.

1. L-arginine transport via ABC system, EC 3.6.3.21
   ATP [cytosol] + H2O [cytosol] + L-Arginine [extracellular space] => ADP [cytosol] + L-Arginine [cytosol] + H+ [cytosol] + Phosphate [cytosol]
   Genes: (SEED_fig_6666666_289137_peg_1235 and SEED_fig_6666666_289137_peg_2547) or (SEED_fig_6666666_289137_peg_1573 and SEED_fig_6666666_289137_peg_1575)

2. L-lysine transport via ABC system, EC 3.6.3.21
   ATP [cytosol] + H2O [cytosol] + L-Lysine [extracellular space] => ADP [cytosol] + H+ [cytosol] + L-Lysine [cytosol] + Phosphate [cytosol]
   Genes: SEED_fig_6666666_289137_peg_1573 and SEED_fig_6666666_289137_peg_1575

3. L-threonine transport via ABC system
   ATP [cytosol] + H2O [cytosol] + L-Threonine [extracellular space] => ADP [cytosol] + H+ [cytosol] + Phosphate [cytosol] + L-Threonine [cytosol]
   Genes: (SEED_fig_6666666_289137_peg_1597 and SEED_fig_6666666_289137_peg_1598 and SEED_fig_6666666_289137_peg_1600 and SEED_fig_6666666_289137_peg_1601) or (SEED_fig_6666666_289137_peg_222 and SEED_fig_6666666_289137_peg_2303 and SEED_fig_6666666_289137_peg_2518 and SEED_fig_6666666_289137_peg_2522)

Subsystem: ATP-driven transport